544581.4 (emmamglass/ProbioticsAndWomensHealth): Phenylalanine, tyrosine and tryptophan biosynthesis
Organism: Actinomyces johnsonii
17 reactions and 18 genes.
The model file names no subsystems; reactions are grouped by the subsystem or pathway that their identifiers have in BiGG, VMH, KEGG or MetaCyc, so a group may be only a fragment of its pathway.
Gene identifiers with a prefix, such as apm:HIMB5_00007260, appear to be sequence matches in KEGG and can belong to other species.

- Pretyrosine + H+ => L-Phenylalanine + H2O + CO2 in the cytosol. L-Arogenate hydro-lyase (decarboxylating) (EC 4.2.1.51, 4.2.1.91), encoded by apm:HIMB5_00007260 or avc:NCTC10951_02124.
- Shikimate + ATP <=> 3-phosphoshikimate + ADP + H+ in the cytosol. ATP:shikimate 3-phosphotransferase (EC 2.7.1.71), encoded by aos:AXE84_10805 or avc:NCTC10951_00742.
- Phosphoenolpyruvate + 3-phosphoshikimate => Phosphate + 5-O--1-Carboxyvinyl-3-phosphoshikimate in the cytosol. 3-Phosphoshikimate 1-Carboxyvinyltransferase (EC 2.5.1.19), encoded by ane:AN27039_1920.
- 5-O--1-Carboxyvinyl-3-phosphoshikimate => Phosphate + Chorismate in the cytosol. Chorismate Synthase (EC 4.2.3.5), encoded by avc:NCTC10951_00741.
- L-Glutamine + Chorismate => Anthranilate + Pyruvate + L-Glutamate + H+ in the cytosol. ANS (EC 4.1.3.27), encoded by avc:NCTC10951_00488 or avc:NCTC10951_00489.
- Anthranilate + PRPP => N-5-phosphoribosyl-anthranilate + PPi + H+ in the cytosol. ANPRT (EC 2.4.2.18), encoded by avc:NCTC10951_00487 or daa:AKL17_1428.
- NH3 + Chorismate => H2O + Pyruvate + H+ + Anthranilate in the cytosol. Chorismate Pyruvate-Lyase (Amino-Accepting; Anthranilate-Forming) (EC 4.1.3.27), encoded by avc:NCTC10951_00488 or avc:NCTC10951_00489.
- Chorismate => Prephenate in the cytosol. Chorismate Mutase (EC 5.4.99.5), encoded by avc:NCTC10951_01241.
- Prephenate + H+ => Phenylpyruvate + H2O + CO2 in the cytosol. Prephenate Dehydratase (EC 4.2.1.51, 4.2.1.91), encoded by apm:HIMB5_00007260 or avc:NCTC10951_02124.
- NAD + Prephenate => p-hydroxyphenylpyruvate + NADH + CO2 in the cytosol. Prephenate Dehydrogenase (EC 1.3.1.12), encoded by avc:NCTC10951_00837.
- H2O + Phosphoenolpyruvate + D-Erythrose4-phosphate => DAHP + Phosphate in the cytosol. Dahpsyn-Rxn.N (EC 2.5.1.54, 4.1.2.15), encoded by avc:NCTC10951_00560.
- DAHP => Phosphate + 5-Dehydroquinate in the cytosol. 3-Dehydroquinate-Synthase-Rxn.D (EC 4.2.3.4), encoded by avc:NCTC10951_00742.
- 5-Dehydroquinate <=> 3-Dehydroshikimate + H2O in the cytosol. 3-DEHYDROQUINATE-DEHYDRATASE-RXN (EC 4.2.1.10), encoded by avc:NCTC10951_02660.
- NADP + Shikimate <=> NADPH + H+ + 3-Dehydroshikimate in the cytosol. Shikimate 5-Dehydrogenase (EC 1.1.1.25, 1.1.1.282), encoded by avc:NCTC10951_00740.
- 1-(2-carboxyphenylamino)-1-deoxyribulose 5-phosphate + H+ => H2O + CO2 + Indoleglycerol phosphate in the cytosol. 1-(2-Carboxyphenylamino)-1-deoxy-D-ribulose-5-phosphate (EC 4.1.1.48), encoded by avc:NCTC10951_00878.
- Indoleglycerol phosphate <=> indol + Glyceraldehyde3-phosphate in the cytosol. (1S,2R)-1-C-(Indol-3-Yl)Glycerol 3-Phosphate D-Glyceraldehyde-3-Phosphate-Lyase (EC 4.1.2.8, 4.2.1.20), encoded by avc:NCTC10951_00486 or avc:NCTC10951_00485.
- L-Serine + indol => L-Tryptophan + H2O in the cytosol. L-Serine hydro-lyase (adding indoleglycerol-phosphate) (EC 4.2.1.122, 4.2.1.20), encoded by avc:NCTC10951_00486 or avc:NCTC10951_00485.